Pathway: Biosynthesis of cofactors - Idiomarina loihiensis L2TR (part 2 of 2)
KEGG pathway ilo01240
Organism: Idiomarina loihiensis L2TR (Prokaryotes > Bacteria > other Gammaproteobacteria > Idiomarina)
Derived from the reference map by orthology, which does not show that the pathway is active here.

Coenzyme A biosynthesis, pantothenate => CoA (module M00120, complete in this genome):
1. Pantothenate => D-4'-Phosphopantothenate. ATP + Pantothenate <=> ADP + D-4'-Phosphopantothenate (R03018, EC 2.7.1.33). Catalysed by type III pantothenate kinase: bvg (IL2002).
2. D-4'-Phosphopantothenate => (R)-4'-Phosphopantothenoyl-L-cysteine. CTP + D-4'-Phosphopantothenate + L-Cysteine <=> CMP + Diphosphate + (R)-4'-Phosphopantothenoyl-L-cysteine (R04231, EC 6.3.2.5). Catalysed by phosphopantothenoylcysteine decarboxylase / phosphopantothenate---cysteine ligase: dfp (IL0239).
3. (R)-4'-Phosphopantothenoyl-L-cysteine => Pantetheine 4'-phosphate. (R)-4'-Phosphopantothenoyl-L-cysteine <=> Pantetheine 4'-phosphate + CO2 (R03269, EC 4.1.1.36). Catalysed by phosphopantothenoylcysteine decarboxylase / phosphopantothenate---cysteine ligase: dfp.
4. Pantetheine 4'-phosphate => Dephospho-CoA. ATP + Pantetheine 4'-phosphate <=> Diphosphate + Dephospho-CoA (R03035, EC 2.7.7.3). Catalysed by pantetheine-phosphate adenylyltransferase: coaD (IL0271).
5. Dephospho-CoA => CoA. ATP + Dephospho-CoA <=> ADP + CoA (R00130, EC 2.7.1.24). Catalysed by dephospho-CoA kinase: coaE (IL0449).

Biotin biosynthesis, pimeloyl-ACP/CoA => biotin (module M00123, complete in this genome):
1. Pimeloyl-[acyl-carrier protein] => 8-Amino-7-oxononanoate. Pimeloyl-[acyl-carrier protein] + L-Alanine <=> 8-Amino-7-oxononanoate + Acyl-carrier protein + CO2 (R10124, EC 2.3.1.47). Catalysed by 8-amino-7-oxononanoate synthase: bioF (IL1323).
2. New starting compound: Pimeloyl-CoA => 8-Amino-7-oxononanoate. Pimeloyl-CoA + L-Alanine <=> 8-Amino-7-oxononanoate + CoA + CO2 (R03210, EC 2.3.1.47). Catalysed by 8-amino-7-oxononanoate synthase: bioF.
3. 8-Amino-7-oxononanoate => 7,8-Diaminononanoate. S-Adenosyl-L-methionine + 8-Amino-7-oxononanoate <=> S-Adenosyl-4-methylthio-2-oxobutanoate + 7,8-Diaminononanoate (R03231, EC 2.6.1.62). Catalysed by adenosylmethionine---8-amino-7-oxononanoate aminotransferase: bioA (IL1325).
4. 7,8-Diaminononanoate => Dethiobiotin. ATP + 7,8-Diaminononanoate + CO2 <=> ADP + Orthophosphate + Dethiobiotin (R03182, EC 6.3.3.3). Catalysed by dethiobiotin synthetase: bioD (IL1321).
5. Dethiobiotin => Biotin. Dethiobiotin + Sulfur donor + 2 S-Adenosyl-L-methionine + 2 e- + 2 H+ <=> Biotin + 2 L-Methionine + 2 5'-Deoxyadenosine (R01078, EC 2.8.1.6). Catalysed by biotin synthase: bioB (IL1324).

Adenine ribonucleotide biosynthesis, IMP => ADP,ATP (module M00049, complete in this genome):
1. IMP => N6-(1,2-Dicarboxyethyl)-AMP. GTP + IMP + L-Aspartate <=> GDP + Orthophosphate + N6-(1,2-Dicarboxyethyl)-AMP (R01135, EC 6.3.4.4). Catalysed by adenylosuccinate synthase: purA (IL0337).
2. N6-(1,2-Dicarboxyethyl)-AMP => AMP. N6-(1,2-Dicarboxyethyl)-AMP <=> Fumarate + AMP (R01083, EC 4.3.2.2). Catalysed by adenylosuccinate lyase: purB (IL1312).
3. AMP => ADP. ATP + AMP <=> 2 ADP (R00127, EC 2.7.4.3). Catalysed by adenylate kinase: adk (IL1845).
4. ADP => ATP. ATP + NDP <=> ADP + Nucleoside triphosphate (R00331, EC 2.7.4.6). Catalysed by nucleoside-diphosphate kinase: ndk.

Lipoic acid biosynthesis, plants and bacteria, octanoyl-ACP => dihydrolipoyl-E2/H (module M00881, complete in this genome):
1. Octanoyl-[acp] => [Lipoyl-carrier protein E2]-N6-octanoyl-L-lysine. Octanoyl-[acp] + Lipoyl-carrier protein E2 <=> [Lipoyl-carrier protein E2]-N6-octanoyl-L-lysine + Acyl-carrier protein (R12427, EC 2.3.1.181). Catalysed by lipoyl(octanoyl) transferase: lipB (IL0959).
2. [Lipoyl-carrier protein E2]-N6-octanoyl-L-lysine => Enzyme N6-(dihydrolipoyl)lysine. [Lipoyl-carrier protein E2]-N6-octanoyl-L-lysine + [Fe-S] cluster scaffold protein carrying a [4Fe-4S]2+ cluster + 2 S-Adenosyl-L-methionine + 2 Reduced [2Fe-2S] ferredoxin + 8 H+ <=> Enzyme N6-(dihydrolipoyl)lysine + [Fe-S] cluster scaffold protein + 2 Hydrogen sulfide + 4 Fe2+ + 2 L-Methionine + 2 5'-Deoxyadenosine + 2 Oxidized [2Fe-2S] ferredoxin (R12423, EC 2.8.1.8). Catalysed by lipoyl synthase: lipA (IL0960).
3. From the substrate of step 1: Octanoyl-[acp] => [Glycine cleavage system H]-N6-octanoyl-L-lysine. Octanoyl-[acp] + Glycine cleavage system H <=> [Glycine cleavage system H]-N6-octanoyl-L-lysine + Acyl-carrier protein (R12428, EC 2.3.1.181). Catalysed by lipoyl(octanoyl) transferase: lipB.
4. [Glycine cleavage system H]-N6-octanoyl-L-lysine => Dihydrolipoylprotein. [Glycine cleavage system H]-N6-octanoyl-L-lysine + [Fe-S] cluster scaffold protein carrying a [4Fe-4S]2+ cluster + 2 S-Adenosyl-L-methionine + 2 Reduced [2Fe-2S] ferredoxin + 8 H+ <=> Dihydrolipoylprotein + [Fe-S] cluster scaffold protein + 2 Hydrogen sulfide + 4 Fe2+ + 2 L-Methionine + 2 5'-Deoxyadenosine + 2 Oxidized [2Fe-2S] ferredoxin (R12424, EC 2.8.1.8). Catalysed by lipoyl synthase: lipA.

Glutathione biosynthesis, glutamate => glutathione (module M00118, complete in this genome):
1. L-Glutamate => gamma-L-Glutamyl-L-cysteine. ATP + L-Glutamate + L-Cysteine <=> ADP + Orthophosphate + gamma-L-Glutamyl-L-cysteine (R00894, EC 6.3.2.2). Catalysed by glutamate---cysteine ligase: gshA (IL1731).
2. gamma-L-Glutamyl-L-cysteine => Glutathione. ATP + gamma-L-Glutamyl-L-cysteine + Glycine <=> ADP + Orthophosphate + Glutathione (R00497, EC 6.3.2.3). Catalysed by glutathione synthase: gshB (IL2217).

Pimeloyl-ACP biosynthesis, BioC-BioH pathway, malonyl-ACP => pimeloyl-ACP (module M00572, partly present):
1. Malonyl-[acyl-carrier protein] => Malonyl-[acp] methyl ester. S-Adenosyl-L-methionine + Malonyl-[acyl-carrier protein] <=> S-Adenosyl-L-homocysteine + Malonyl-[acp] methyl ester (R09543, EC 2.1.1.197). Catalysed by malonyl-CoA O-methyltransferase: bioC (IL1322).
2. Malonyl-[acp] methyl ester => 3-Ketoglutaryl-[acp] methyl ester. Malonyl-[acp] methyl ester + Malonyl-[acyl-carrier protein] <=> 3-Ketoglutaryl-[acp] methyl ester + CO2 + Acyl-carrier protein (R10115, EC 2.3.1.179, 2.3.1.41). Catalysed by 3-oxoacyl-[acyl-carrier-protein] synthase I: IL0140, fabB (IL1021); 3-oxoacyl-[acyl-carrier-protein] synthase II: IL0143.
3. 3-Ketoglutaryl-[acp] methyl ester => 3-Hydroxyglutaryl-[acp] methyl ester. 3-Ketoglutaryl-[acp] methyl ester + NADPH + H+ <=> 3-Hydroxyglutaryl-[acp] methyl ester + NADP+ (R10116, EC 1.1.1.100). Catalysed by 3-oxoacyl-[acyl-carrier protein] reductase: IL0093, IL0142, IL0544, IL0866, fabG (IL1340).
4. 3-Hydroxyglutaryl-[acp] methyl ester => Enoylglutaryl-[acp] methyl ester. 3-Hydroxyglutaryl-[acp] methyl ester <=> Enoylglutaryl-[acp] methyl ester + H2O (R10117, EC 4.2.1.59). Catalysed by 3-hydroxyacyl-[acyl-carrier-protein] dehydratase: fabZ (IL0834).
5. Enoylglutaryl-[acp] methyl ester => Glutaryl-[acp] methyl ester. Reaction R10118. No gene is listed for this step.
6. Glutaryl-[acp] methyl ester => 3-Ketopimeloyl-[acp] methyl ester. Glutaryl-[acp] methyl ester + Malonyl-[acyl-carrier protein] <=> 3-Ketopimeloyl-[acp] methyl ester + CO2 + Acyl-carrier protein (R10119, EC 2.3.1.179, 2.3.1.41). Catalysed by 3-oxoacyl-[acyl-carrier-protein] synthase I: IL0140, fabB; 3-oxoacyl-[acyl-carrier-protein] synthase II: IL0143.
7. 3-Ketopimeloyl-[acp] methyl ester => 3-Hydroxypimeloyl-[acp] methyl ester. 3-Ketopimeloyl-[acp] methyl ester + NADPH + H+ <=> 3-Hydroxypimeloyl-[acp] methyl ester + NADP+ (R10120, EC 1.1.1.100). Catalysed by 3-oxoacyl-[acyl-carrier protein] reductase: IL0093, IL0142, IL0544, IL0866, fabG.
8. 3-Hydroxypimeloyl-[acp] methyl ester => Enoylpimeloyl-[acp] methyl ester. 3-Hydroxypimeloyl-[acp] methyl ester <=> Enoylpimeloyl-[acp] methyl ester + H2O (R10121, EC 4.2.1.59). Catalysed by 3-hydroxyacyl-[acyl-carrier-protein] dehydratase: fabZ.
9. Enoylpimeloyl-[acp] methyl ester => Pimeloyl-[acyl-carrier protein] methyl ester. Reaction R10122. No gene is listed for this step.
10. Pimeloyl-[acyl-carrier protein] methyl ester => Pimeloyl-[acyl-carrier protein]. Pimeloyl-[acyl-carrier protein] methyl ester + H2O <=> Pimeloyl-[acyl-carrier protein] + Methanol (R09725, EC 3.1.1.85). Catalysed by pimeloyl-[acyl-carrier protein] methyl ester esterase: bioH (IL0246).

De novo pyrimidine biosynthesis, glutamine (+ PRPP) => UMP (module M00051, partly present):
1. L-Glutamine => Carbamoyl phosphate. 2 ATP + L-Glutamine + HCO3- + H2O <=> 2 ADP + Orthophosphate + L-Glutamate + Carbamoyl phosphate (R00575, EC 6.3.5.5). Catalysed by carbamoyl-phosphate synthase large subunit: carB (IL0980); carbamoyl-phosphate synthase small subunit: carA (IL0981).
2. Carbamoyl phosphate => N-Carbamoyl-L-aspartate. Carbamoyl phosphate + L-Aspartate <=> Orthophosphate + N-Carbamoyl-L-aspartate (R01397, EC 2.1.3.2). Catalysed by aspartate carbamoyltransferase catalytic subunit: IL1527, pyrB (IL2244).
3. N-Carbamoyl-L-aspartate => (S)-Dihydroorotate. (S)-Dihydroorotate + H2O <=> N-Carbamoyl-L-aspartate (R01993, EC 3.5.2.3). Catalysed by dihydroorotase: pyrC (IL0362).
4. (S)-Dihydroorotate => Orotate. (S)-Dihydroorotate + Quinone <=> Orotate + Hydroquinone (R01868, EC 1.3.5.2). Catalysed by dihydroorotate dehydrogenase: pyrD (IL1280).
5. Orotate + 5-Phospho-alpha-D-ribose 1-diphosphate => Orotidine 5'-phosphate. Orotidine 5'-phosphate + Diphosphate <=> Orotate + 5-Phospho-alpha-D-ribose 1-diphosphate (R01870, EC 2.4.2.10). Catalysed by orotate phosphoribosyltransferase: pyrE (IL2426).
6. Orotidine 5'-phosphate => UMP. Orotidine 5'-phosphate <=> UMP + CO2 (R00965, EC 4.1.1.23). Catalysed by orotidine-5'-phosphate decarboxylase: pyrF (IL1351).

Pantothenate biosynthesis, valine/L-aspartate => pantothenate (module M00119, partly present):
1. L-Valine <=> 3-Methyl-2-oxobutanoic acid. L-Valine + 2-Oxoglutarate <=> 3-Methyl-2-oxobutanoic acid + L-Glutamate (R01214, EC 2.6.1.42). Catalysed by branched-chain amino acid aminotransferase: ilvE (IL1556).
2. 3-Methyl-2-oxobutanoic acid => 2-Dehydropantoate. 5,10-Methylenetetrahydrofolate + 3-Methyl-2-oxobutanoic acid + H2O <=> Tetrahydrofolate + 2-Dehydropantoate (R01226, EC 2.1.2.11). Catalysed by 3-methyl-2-oxobutanoate hydroxymethyltransferase: panB (IL2254).
3. 2-Dehydropantoate => (R)-Pantoate. (R)-Pantoate + NADP+ <=> 2-Dehydropantoate + NADPH + H+ (R02472, EC 1.1.1.169). Catalysed by 2-dehydropantoate 2-reductase: apbA (IL1868).
4. New starting compound: L-Aspartate => beta-Alanine. Reaction R00489. No gene is listed for this step.
5. (R)-Pantoate + beta-Alanine => Pantothenate. ATP + (R)-Pantoate + beta-Alanine <=> AMP + Diphosphate + Pantothenate (R02473, EC 6.3.2.1). Catalysed by pantoate--beta-alanine ligase: panC (IL2255).

C1-unit interconversion, prokaryotes (module M00140, partly present):
1. Tetrahydrofolate => 5,10-Methylenetetrahydrofolate. 5,10-Methylenetetrahydrofolate + Glycine + H2O <=> Tetrahydrofolate + L-Serine (R00945, EC 2.1.2.1). Catalysed by glycine hydroxymethyltransferase: glyA (IL1872).
2. 5,10-Methylenetetrahydrofolate <=> 5,10-Methenyltetrahydrofolate. 5,10-Methylenetetrahydrofolate + NADP+ <=> 5,10-Methenyltetrahydrofolate + NADPH (R01220, EC 1.5.1.5). Catalysed by methylenetetrahydrofolate dehydrogenase (NADP+) / methenyltetrahydrofolate cyclohydrolase: folD (IL1008).
3. 5,10-Methenyltetrahydrofolate <=> 10-Formyltetrahydrofolate. 5,10-Methenyltetrahydrofolate + H2O <=> 10-Formyltetrahydrofolate + H+ (R01655, EC 3.5.4.9). Catalysed by methylenetetrahydrofolate dehydrogenase (NADP+) / methenyltetrahydrofolate cyclohydrolase: folD.
4. 10-Formyltetrahydrofolate => Tetrahydrofolate. Reaction R00943. No gene is listed for this step.

Further reactions:
Uroporphyrinogen III => Precorrin 2. 2 S-Adenosyl-L-methionine + Uroporphyrinogen III <=> 2 S-Adenosyl-L-homocysteine + Precorrin 2 (R03194, EC 2.1.1.107). Catalysed by uroporphyrin-III C-methyltransferase: hemX (IL2560).
Demethylmenaquinol => Menaquinol. Demethylmenaquinol + S-Adenosyl-L-methionine <=> Menaquinol + S-Adenosyl-L-homocysteine (R09736, EC 2.1.1.163). Catalysed by demethylmenaquinone methyltransferase / 2-methoxy-6-polyprenyl-1,4-benzoquinol methylase: ubiE.
Adenosyl cobyrinate hexaamide => Adenosyl cobinamide. ATP + Adenosyl cobyrinate hexaamide + (R)-1-Aminopropan-2-ol <=> ADP + Orthophosphate + Adenosyl cobinamide (R07302, EC 6.3.1.10). Catalysed by adenosylcobinamide-phosphate synthase: cbiB (IL0487).
Adenosyl cobyrinate hexaamide => Adenosyl cobinamide phosphate. Adenosyl cobyrinate hexaamide + D-1-Aminopropan-2-ol O-phosphate + ATP <=> Adenosyl cobinamide phosphate + ADP + Orthophosphate (R06529, EC 6.3.1.10). Catalysed by adenosylcobinamide-phosphate synthase: cbiB.
Coproporphyrin III => Fe-coproporphyrin III. Fe-coproporphyrin III + 2 H+ <=> Coproporphyrin III + Fe2+ (R11329, EC 4.99.1.9). Catalysed by protoporphyrin/coproporphyrin ferrochelatase: hemH.
3-Hydroxy-L-kynurenine => 3-Hydroxyanthranilate. 3-Hydroxy-L-kynurenine + H2O <=> 3-Hydroxyanthranilate + L-Alanine (R02668, EC 3.7.1.3). Catalysed by kynureninase: IL2179.
D-Glucose 1-phosphate => UDP-glucose. UTP + D-Glucose 1-phosphate <=> Diphosphate + UDP-glucose (R00289, EC 2.7.7.9). Catalysed by UTP--glucose-1-phosphate uridylyltransferase: galU (IL1094).
UDP-glucose => UDP-glucuronate. UDP-glucose + H2O + 2 NAD+ <=> UDP-glucuronate + 2 NADH + 2 H+ (R00286, EC 1.1.1.22). Catalysed by UDPglucose 6-dehydrogenase: ugd (IL0538).
Thiamin monophosphate => Thiamine. Thiamin monophosphate + H2O <=> Thiamine + Orthophosphate (R02135, EC 3.1.3.1). Catalysed by alkaline phosphatase: phoA.
3-Aminopropanal => beta-Alanine. 3-Aminopropanal + NAD+ + H2O <=> beta-Alanine + NADH + H+ (R00904, EC 1.2.1.3). Catalysed by aldehyde dehydrogenase (NAD+): IL1993.
8-Amino-7-(carboxyamino)nonanoate => Dethiobiotin. 8-Amino-7-(carboxyamino)nonanoate + ATP <=> Dethiobiotin + ADP + Orthophosphate (R12934, EC 6.3.3.3). Catalysed by dethiobiotin synthetase: bioD.
Chorismate => 4-Amino-4-deoxychorismate. Chorismate + L-Glutamine <=> 4-Amino-4-deoxychorismate + L-Glutamate (R01716, EC 2.6.1.85). Catalysed by para-aminobenzoate synthetase component II: pabA (IL2321); para-aminobenzoate synthetase component I: pabB (IL1706).
4-Amino-4-deoxychorismate => 4-Aminobenzoate. 4-Amino-4-deoxychorismate <=> 4-Aminobenzoate + Pyruvate (R05553, EC 4.1.3.38). Catalysed by 4-amino-4-deoxychorismate lyase: pabC (IL1338).
Phylloquinone => Phylloquinol. Phylloquinone + NADH + H+ <=> Phylloquinol + NAD+ (R03816, EC 1.6.5.2). Catalysed by NAD(P)H dehydrogenase (quinone): wrbA (IL1466).
Heme => Heme O. Heme + H2O + trans,trans-Farnesyl diphosphate <=> Heme O + Diphosphate (R07411, EC 2.5.1.141). Catalysed by heme o synthase: cyoE (IL0253).
Heme O => Heme A. Heme O + H2O + 2 Acceptor <=> Heme A + 2 Reduced acceptor (R07412, EC 1.17.99.9). Catalysed by heme a synthase: ctaA (IL0254).
GTP => 7,8-Dihydroneopterin 3'-triphosphate. GTP + H2O <=> 7,8-Dihydroneopterin 3'-triphosphate + Formate (R00424, EC 3.5.4.16). Catalysed by GTP cyclohydrolase IB: IL0489.
4-Methyl-5-(2-phosphooxyethyl)thiazole + 4-Amino-5-hydroxymethyl-2-methylpyrimidine diphosphate => Thiamin monophosphate. 4-Amino-5-hydroxymethyl-2-methylpyrimidine diphosphate + 4-Methyl-5-(2-phosphooxyethyl)thiazole <=> Diphosphate + Thiamin monophosphate (R03223, EC 2.5.1.3). Catalysed by hydroxymethylpyrimidine kinase / phosphomethylpyrimidine kinase / thiamine-phosphate diphosphorylase: thiE.
Menaquinone => Menaquinol. Menaquinone + H+ + NADH <=> Menaquinol + NAD+ (R02964, EC 1.6.5.2). Catalysed by NAD(P)H dehydrogenase (quinone): wrbA.
NAD+ => NADP+. ATP + NAD+ <=> ADP + NADP+ (R00104, EC 2.7.1.23). Catalysed by NAD+ kinase: nadF (IL0988).
Dihydrofolate <=> Folate. Dihydrofolate + NAD+ <=> Folate + NADH + H+ (R02235, EC 1.5.1.3). Catalysed by dihydrofolate reductase: folA.
Folate => Tetrahydrofolate. Tetrahydrofolate + 2 NAD+ <=> Folate + 2 NADH + 2 H+ (R00937, EC 1.5.1.3). Catalysed by dihydrofolate reductase: folA.
Tetrahydrofolate <=> THF-L-glutamate. ATP + Tetrahydrofolate + L-Glutamate <=> ADP + Orthophosphate + THF-L-glutamate (R00942, EC 6.3.2.17). Catalysed by dihydrofolate synthase / folylpolyglutamate synthase: folC.
Folate => Tetrahydrofolate. Tetrahydrofolate + 2 NADP+ <=> Folate + 2 NADPH + 2 H+ (R00940, EC 1.5.1.3). Catalysed by dihydrofolate reductase: folA.
Dihydrofolate <=> Folate. Dihydrofolate + NADP+ <=> Folate + NADPH + H+ (R02236, EC 1.5.1.3). Catalysed by dihydrofolate reductase: folA.
UDP-glucuronate <=> UDP-D-galacturonate (R01385, EC 5.1.3.6). Catalysed by UDP-glucuronate 4-epimerase: IL0564.
4-Amino-5-hydroxymethyl-2-methylpyrimidine => 4-Amino-2-methyl-5-(phosphooxymethyl)pyrimidine. ATP + 4-Amino-5-hydroxymethyl-2-methylpyrimidine <=> ADP + 4-Amino-2-methyl-5-(phosphooxymethyl)pyrimidine (R03471, EC 2.7.1.49). Catalysed by hydroxymethylpyrimidine kinase / phosphomethylpyrimidine kinase / thiamine-phosphate diphosphorylase: thiE.
Enzyme N6-(dihydrolipoyl)lysine <=> Enzyme N6-(lipoyl)lysine. Enzyme N6-(dihydrolipoyl)lysine + NAD+ <=> Enzyme N6-(lipoyl)lysine + NADH + H+ (R07618, EC 1.8.1.4). Catalysed by dihydrolipoyl dehydrogenase: lpd (IL0460).
L-Methionine => S-Adenosyl-L-methionine. Orthophosphate + Diphosphate + S-Adenosyl-L-methionine <=> ATP + L-Methionine + H2O (R00177, EC 2.5.1.6). Catalysed by S-adenosylmethionine synthetase: metK (IL2215).
Nicotinamide => Nicotinate. Nicotinamide + H2O <=> Nicotinate + Ammonia (R01268, EC 3.5.1.19). Catalysed by nicotinamidase/pyrazinamidase: IL0104.
Nicotinate => Nicotinate D-ribonucleotide. Nicotinate D-ribonucleotide + Diphosphate + ADP + Orthophosphate <=> Nicotinate + 5-Phospho-alpha-D-ribose 1-diphosphate + ATP + H2O + H+ (R01724, EC 6.3.4.21). Catalysed by nicotinate phosphoribosyltransferase: pncB (IL0103).
3-(4-Hydroxyphenyl)pyruvate => Homogentisate. 3-(4-Hydroxyphenyl)pyruvate + Oxygen <=> Homogentisate + CO2 (R02521, EC 1.13.11.27). Catalysed by 4-hydroxyphenylpyruvate dioxygenase: IL0722.
L-Cysteine => [Enzyme]-S-sulfanylcysteine. [Enzyme]-cysteine + L-Cysteine <=> [Enzyme]-S-sulfanylcysteine + L-Alanine (R07460, EC 2.8.1.7). Catalysed by cysteine desulfurase: nifS (IL1042), IL2040.
Octanoic acid => [Lipoyl-carrier protein E2]-N6-octanoyl-L-lysine. ATP + Octanoic acid + Lipoyl-carrier protein E2 <=> [Lipoyl-carrier protein E2]-N6-octanoyl-L-lysine + AMP + Diphosphate (R12429, EC 6.3.1.20). Catalysed by lipoate---protein ligase: lplA (IL0300).
7,8-Dihydrobiopterin => Tetrahydrobiopterin. Tetrahydrobiopterin + NADP+ <=> 7,8-Dihydrobiopterin + NADPH + H+ (R11765, EC 1.5.1.3). Catalysed by dihydrofolate reductase: folA.
THF-polyglutamate <=> THF-polyglutamate. ATP + THF-polyglutamate(n) + L-Glutamate <=> ADP + Orthophosphate + THF-polyglutamate(n+1) (R04241, EC 6.3.2.17). Catalysed by dihydrofolate synthase / folylpolyglutamate synthase: folC.

Other genes on the map:
IL0191: Predicted lipid carrier protein [K24843]

Modules complete in this genome:
Riboflavin biosynthesis, plants and bacteria, GTP => riboflavin/FMN/FAD (M00125)
Tetrahydrofolate biosynthesis, GTP => THF (M00126)
Thiamine biosynthesis, prokaryotes, AIR (+ DXP/tyrosine) => TMP/TPP (M00127)
Adenine ribonucleotide biosynthesis, IMP => ADP,ATP (M00049)
Pyrimidine ribonucleotide biosynthesis, UMP => UDP/UTP,CDP/CTP (M00052)
NAD biosynthesis, aspartate => quinolinate => NAD (M00115)
Ubiquinone biosynthesis, prokaryotes, chorismate (+ polyprenyl-PP) => ubiquinol (M00117)
Glutathione biosynthesis, glutamate => glutathione (M00118)
Coenzyme A biosynthesis, pantothenate => CoA (M00120)
Heme biosynthesis, plants and bacteria, glutamate => heme (M00121)
Biotin biosynthesis, pimeloyl-ACP/CoA => biotin (M00123)
Pyridoxal phosphate biosynthesis, erythrose-4P => pyridoxal-P (M00124)
Lipoic acid biosynthesis, plants and bacteria, octanoyl-ACP => dihydrolipoyl-E2/H (M00881)
Ubiquinone biosynthesis, O2-independent, prokaryotes, chorismate (+ polyprenyl-PP) => ubiquinol (M00989)
